One subsystem of Oligella urethralis UMB0345 21837 8 92 1 (ModelSEED/AGORA2_models), a genome-scale metabolic model of Oligella urethralis: 14 reactions and 14 genes.
The model file names no subsystems; reactions are grouped by the subsystem or pathway that their identifiers have in BiGG, VMH, KEGG or MetaCyc, so a group may be only a fragment of its pathway.

1. 3-Carboxy-1-hydroxypropyl-ThPP:lipoamide, EC 1.2.4.2
   3-Carboxy-1-hydroxypropyl-ThPP + lipoamide <-> S-Succinyldihydrolipoamide + Thiamine diphosphate  (cytoplasm)
   Genes: CJ230_RS04195

2. 2-oxoglutarate dehydrogenase, EC 1.2.4.2
   2-Oxoglutarate + H+ + Thiamine diphosphate -> 3-Carboxy-1-hydroxypropyl-ThPP + CO2  (cytoplasm)
   Genes: CJ230_RS04195

3. aconitase (half-reaction A, Citrate hydro-lyase), EC 4.2.1.3
   Citrate <-> cis-Aconitate + H2O  (cytoplasm)
   Genes: CJ230_RS10290 or (CJ230_RS10280 and unknown gene)

4. aconitase (half-reaction B, Isocitrate hydro-lyase), EC 4.2.1.3
   cis-Aconitate + H2O <-> Isocitrate  (cytoplasm)
   Genes: CJ230_RS10290 or (CJ230_RS10280 and unknown gene)

5. Isocitrate Dehydrogenase (NADP), EC 1.1.1.42
   Isocitrate + NADP+ -> 2-Oxoglutarate + CO2 + NADPH  (cytoplasm)

6. citrate synthase, EC 2.3.3.1, 2.3.3.16, 2.3.3.3
   Acetyl-CoA + H2O + Oxaloacetate -> Citrate + CoA + H+  (cytoplasm)

7. Oxaloacetate synthase, reversible, EC 2.3.3.1, 2.3.3.3, 4.1.3.7
   Citrate + CoA + H+ <-> Acetyl-CoA + H2O + Oxaloacetate  (cytoplasm)
   Genes: CJ230_RS10350

8. Malate Dehydrogenase, EC 1.1.1.299, 1.1.1.37
   L-malate + NAD+ <-> H+ + NADH + Oxaloacetate  (cytoplasm)
   Genes: CJ230_RS10315

9. fumarate reductase, EC 1.3.99.1
   Fumarate + Menaquinol 8 -> Menaquinone 8 + Succinate  (cytoplasm)
   Genes: CJ230_RS10335 or (unknown gene and CJ230_RS10325 and unknown gene and CJ230_RS10330 and unknown genes or (CJ230_RS10335 and CJ230_RS10340)

10. succinate dehydrogenase, EC 1.3.5.2
   FAD + Succinate <-> FADH2 + Fumarate  (cytoplasm)
   Genes: CJ230_RS10325 or CJ230_RS10330 or (CJ230_RS10340 and CJ230_RS10335 and unknown gene)

11. fumarate reductase, EC 1.3.99.1
   2-Demethylmenaquinol 8 + Fumarate -> 2-Demethylmenaquinone 8 + Succinate  (cytoplasm)
   Genes: CJ230_RS10335 or (unknown gene and CJ230_RS10325 and unknown gene and CJ230_RS10330 and unknown genes or (CJ230_RS10335 and CJ230_RS10340)

12. succinyl-CoA synthetase (ADP-forming), EC 6.2.1.5
   ATP + CoA + Succinate <-> ADP + phosphate + Succinyl-CoA  (cytoplasm)
   Genes: CJ230_RS04965 and CJ230_RS04960

13. succinyl-CoA:enzyme N6-(dihydrolipoyl)lysine S-succinyltransferase, irreversible
   dihydrolipoamide + Succinyl-CoA -> S-Succinyldihydrolipoamide + CoA  (cytoplasm)
   Genes: CJ230_RS04200

14. Fumarase, EC 4.2.1.2
   Fumarate + H2O <-> L-malate  (cytoplasm)
   Genes: CJ230_RS09770 or CJ230_RS04120

Subsystem: Citric Acid Cycle